One subsystem of AGORA2 Clostridium botulinum D str 1873, a genome-scale metabolic model of Clostridium botulinum D str 1873, version 2.01: 131 reactions and 13 genes.

1. 14-methyl-hexa-decanoyl-ACP[acyl-carrier-protein] transferase, EC 2.3.1.180
   14-methyl-hexa-decanoyl-ACP + Coenzyme A <=> acyl carrier protein + fa12coa,Anteiso-C17:0 CoA Anteisoheptadecanoyl-CoA  (cytosol)
   Genes: CLG_RS02915
   MetaNetX MNXR53361

2. 2-methylbutanoyl-CoA[acyl-carrier-protein] transferase, EC 2.3.1.180
   2-methylbutanoyl-CoA(4-) + acyl carrier protein <=> 2-methylbutanoyl-ACP,2-methylbutyryl-ACP + Coenzyme A  (cytosol)
   Genes: CLG_RS02915
   MetaNetX MNXR53357

3. 12-methyl-tetra-decanoyl-ACP[acyl-carrier-protein] transferase, EC 2.3.1.180
   12-methyl-tetra-decanoyl-ACP + Coenzyme A <=> acyl carrier protein + fa4coa,Anteiso-C15:0 CoA Anteisopentadecanoyl-CoA  (cytosol)
   Genes: CLG_RS02915
   MetaNetX MNXR53360

4. 2-methylpropionyl-CoA[acyl-carrier-protein] transferase, EC 2.3.1.180
   acyl carrier protein + isobutyryl-CoA(4-) <=> 2-methylpropionyl-ACP,isobutyryl-ACP + Coenzyme A  (cytosol)
   Genes: CLG_RS02915
   MetaNetX MNXR53359

5. 14-methyl-pentadecanoyl-ACP[acyl-carrier-protein] transferase, EC 2.3.1.180
   14-methyl-pentadecanoyl-ACP + Coenzyme A <=> acyl carrier protein + fa6coa,Iso-C16:0 CoA Isohexadecanoyl-CoA  (cytosol)
   Genes: CLG_RS02915
   MetaNetX MNXR53365

6. 15-methyl-hexa-decanoyl-ACP[acyl-carrier-protein] transferase, EC 2.3.1.180
   15-methyl-hexa-decanoyl-ACP + Coenzyme A <=> acyl carrier protein + fa11coa, Iso-C17:0 CoA Isoheptadecanoyl-CoA  (cytosol)
   Genes: CLG_RS02915
   MetaNetX MNXR53363

7. 13-methyl-tetra-decanoyl-ACP[acyl-carrier-protein] transferase, EC 2.3.1.180
   13-methyl-tetra-decanoyl-ACP + Coenzyme A <=> acyl carrier protein + fa3coa,Iso-C15:0 CoA Isopentadecanoyl-CoA  (cytosol)
   Genes: CLG_RS02915
   MetaNetX MNXR53362

8. 12-methyl-tridecanoyl-ACP[acyl-carrier-protein] transferase, EC 2.3.1.180
   12-methyl-tridecanoyl-ACP + Coenzyme A <=> acyl carrier protein + fa1coa,Iso-C14:0 CoA Isotetradecanoyl-CoA  (cytosol)
   Genes: CLG_RS02915
   MetaNetX MNXR53364

9. 3-methylbutanoyl-CoA[acyl-carrier-protein] transferase, EC 2.3.1.180
   acyl carrier protein + Isovaleryl-CoA <=> 3-methylbutanoyl-ACP,isovaleryl-ACP + Coenzyme A  (cytosol)
   Genes: CLG_RS02915
   MetaNetX MNXR53358

10. hexadecanoyl-ACP[acyl-carrier-protein] transferase, EC 2.3.1.180
   Coenzyme A + Palmitoyl-ACP (n-C16:0ACP) <=> acyl carrier protein + Palmitoyl-CoA (n-C16:0CoA)  (cytosol)
   Genes: CLG_RS02915
   MetaNetX MNXR78083

11. stearyl-ACP[acyl-carrier-protein] transferase, EC 2.3.1.180
   Coenzyme A + Octadecanoyl-ACP (n-C18:0ACP) <=> acyl carrier protein + Stearoyl-CoA (n-C18:0CoA)  (cytosol)
   Genes: CLG_RS02915
   MetaNetX MNXR53368

12. tetradecanoyl-ACP[acyl-carrier-protein] transferase, EC 2.3.1.180
   Coenzyme A + Myristoyl-ACP (n-C14:0ACP) <=> acyl carrier protein + Tetradecanoyl-CoA (n-C14:0CoA)  (cytosol)
   Genes: CLG_RS02915
   MetaNetX MNXR53366

13. myristoyl-1-acylglycerol-3-phosphate O-acyltransferase, EC 2.3.1.51
   1-tetradecanoyl-sn-glycerol 3-phosphate + Tetradecanoyl-CoA (n-C14:0CoA) => Coenzyme A + 1,2-ditetradecanoyl-sn-glycerol 3-phosphate  (cytosol)
   Genes: CLG_RS03280 or CLG_RS08500
   MetaNetX MNXR94333

14. CDP-diacylglycerol synthetase (n-C14:0), EC 2.7.7.41
   CTP + proton + 1,2-ditetradecanoyl-sn-glycerol 3-phosphate => CDP-1,2-ditetradecanoylglycerol + Diphosphate  (cytosol)
   Genes: CLG_RS05000
   MetaNetX MNXR82152

15. Phosphatidylglycerol synthase (n-C14:0), EC 2.7.8.5
   CDP-1,2-ditetradecanoylglycerol + Glycerol 3-phosphate => CMP + proton + Phosphatidylglycerophosphate (ditetradecanoyl, n-C14:0)  (cytosol)
   Genes: CLG_RS05100
   MetaNetX MNXR69693

16. Phosphatidylserine syntase (n-C14:0), EC 2.7.8.8
   CDP-1,2-ditetradecanoylglycerol + L-serine => CMP + proton + phosphatidylserine (ditetradecanoyl, n-C14:0)  (cytosol)
   Genes: CLG_RS08550
   MetaNetX MNXR69813

17. Phosphatidylserine decarboxylase (n-C14:0), EC 4.1.1.65
   proton + phosphatidylserine (ditetradecanoyl, n-C14:0) => Carbon dioxide + phosphatidylethanolamine (ditetradecanoyl, n-C14:0)  (cytosol)
   Genes: CLG_RS10055
   MetaNetX MNXR69802

18. stearoyl-1-acylglycerol-3-phosphate O-acyltransferase, EC 2.3.1.51
   1-octadecanoyl-sn-glycerol 3-phosphate + Stearoyl-CoA (n-C18:0CoA) => Coenzyme A + 1,2-dioctadecanoyl-sn-glycerol 3-phosphate  (cytosol)
   Genes: CLG_RS03280 or CLG_RS08500
   MetaNetX MNXR94334

19. CDP-diacylglycerol synthetase (n-C18:0), EC 2.7.7.41
   CTP + proton + 1,2-dioctadecanoyl-sn-glycerol 3-phosphate => CDP-1,2-dioctadecanoylglycerol + Diphosphate  (cytosol)
   Genes: CLG_RS05000
   MetaNetX MNXR82154

20. Phosphatidylglycerol synthase (n-C18:0), EC 2.7.8.5
   CDP-1,2-dioctadecanoylglycerol + Glycerol 3-phosphate => CMP + proton + Phosphatidylglycerophosphate (dioctadecanoyl, n-C18:0)  (cytosol)
   Genes: CLG_RS05100
   MetaNetX MNXR69698

21. phosphatidylglycerol phosphate phosphatase (n-C18:0), EC 3.1.3.27
   Water + Phosphatidylglycerophosphate (dioctadecanoyl, n-C18:0) => Phosphatidylglycerol (dioctadecanoyl, n-C18:0) + hydrogenphosphate  (cytosol)
   MetaNetX MNXR69686

22. stearoyl-cardiolipin synthase, EC 2.7.8.-
   2 Phosphatidylglycerol (dioctadecanoyl, n-C18:0) <=> cardiolipin (tetraoctadecanoyl, n-C18:0) + Glycerol  (cytosol)
   Genes: CLG_RS09900
   MetaNetX MNXR80555

23. myristoyl-cardiolipin synthase, EC 2.7.8.-
   2 Phosphatidylglycerol (ditetradecanoyl, n-C14:0) <=> cardiolipin (tetratetradecanoyl, n-C14:0) + Glycerol  (cytosol)
   Genes: CLG_RS09900
   MetaNetX MNXR94338

24. palmitoyl-cardiolipin synthase, EC 2.7.8.-
   2 Phosphatidylglycerol (dihexadecanoyl, n-C16:0) <=> cardiolipin (tetrahexadecanoyl, n-C16:0) + Glycerol  (cytosol)
   Genes: CLG_RS09900
   MetaNetX MNXR80553

25. anteisopentadecanoyl-cardiolipin synthase, EC 2.7.8.-
   2 Phosphatidylglycerol (12-methyl-tetradecanoyl, anteiso-C15) <=> cardiolipin (12-methyl-tetradecanoyl, anteiso-C15) + Glycerol  (cytosol)
   Genes: CLG_RS09900
   MetaNetX MNXR80560

26. anteisoheptadecanoyl-cardiolipin synthase, EC 2.7.8.-
   2 Phosphatidylglycerol (14-methyl-hexadecanoyl, anteiso-C17) <=> cardiolipin (14-methyl-hexadecanoyl, anteiso-C17) + Glycerol  (cytosol)
   Genes: CLG_RS09900
   MetaNetX MNXR80557

27. isotetradecanoyl-cardiolipin synthase, EC 2.7.8.-
   2 Phosphatidylglycerol (12-methyltridecanoyl, iso-C14) <=> cardiolipin (12-methyl-tridecanoyl, iso-C14) + Glycerol  (cytosol)
   Genes: CLG_RS09900
   MetaNetX MNXR80558

28. isopentadecanoyl-cardiolipin synthase, EC 2.7.8.-
   2 Phosphatidylglycerol (13-methyltetradecanoyl, iso-C15) <=> cardiolipin (13-methyl-tetradecanoyl, iso-C15) + Glycerol  (cytosol)
   Genes: CLG_RS09900
   MetaNetX MNXR80559

29. isohexadecanoyl-cardiolipin synthase, EC 2.7.8.-
   2 Phosphatidylglycerol (14-methylpentadecanoyl, iso-C16) <=> cardiolipin (14-methyl-pentadecanoyl, iso-C16) + Glycerol  (cytosol)
   Genes: CLG_RS09900
   MetaNetX MNXR80561

30. isoheptadecanoyl-cardiolipin synthase, EC 2.7.8.-
   2 Phosphatidylglycerol (15-methyl-hexadecanoyl, iso-C17) <=> cardiolipin (15-methyl-hexadecanoyl, iso-C17) + Glycerol  (cytosol)
   Genes: CLG_RS09900
   MetaNetX MNXR80556

31. Glycerol Kinase, EC 2.7.1.30
   ATP + Glycerol => ADP + Glycerol 3-phosphate + proton  (cytosol)
   Genes: CLG_RS00655
   Rhea 21647; KEGG R00847; MetaNetX MNXR100348

32. glycerol-3-phosphate acyltransferase (C12:0), EC 2.3.1.15
   Dodecanoyl-ACP (n-C12:0ACP) + Glycerol 3-phosphate => 1-acyl-sn-glycerol 3-phosphate(2-) + acyl carrier protein  (cytosol)
   Genes: CLG_RS04870 and unknown gene
   MetaNetX MNXR55513

33. 1-tetradecanoyl-sn-glycerol 3-phosphate O-acyltransferase (n-C12:0), EC 2.3.1.51
   1-acyl-sn-glycerol 3-phosphate(2-) + Dodecanoyl-ACP (n-C12:0ACP) => acyl carrier protein + 1,2-didodecanoyl-sn-glycerol 3-phosphate  (cytosol)
   Genes: CLG_RS08500 or CLG_RS03280
   MetaNetX MNXR68311

34. CDP-diacylglycerol synthetase (n-C12:0), EC 2.7.7.41
   CTP + proton + 1,2-didodecanoyl-sn-glycerol 3-phosphate => CDP-1,2-didodecanoylglycerol + Diphosphate  (cytosol)
   Genes: CLG_RS05000
   MetaNetX MNXR68647

35. Phosphatidylglycerol synthase (n-C12:0), EC 2.7.8.5
   CDP-1,2-didodecanoylglycerol + Glycerol 3-phosphate => CMP + proton + Phosphatidylglycerophosphate (didodecanoyl, n-C12:0)  (cytosol)
   Genes: CLG_RS05100
   MetaNetX MNXR69692

36. Phosphatidylserine syntase (n-C12:0), EC 2.7.8.8
   CDP-1,2-didodecanoylglycerol + L-serine => CMP + proton + phosphatidylserine (didodecanoyl, n-C12:0)  (cytosol)
   Genes: CLG_RS08550
   MetaNetX MNXR69812

37. Phosphatidylserine decarboxylase (n-C12:0), EC 4.1.1.65
   proton + phosphatidylserine (didodecanoyl, n-C12:0) => Carbon dioxide + phosphatidylethanolamine (didodecanoyl, n-C12:0)  (cytosol)
   Genes: CLG_RS10055
   MetaNetX MNXR84034

38. glycerol-3-phosphate acyltransferase (C14:0), EC 2.3.1.15
   Glycerol 3-phosphate + Myristoyl-ACP (n-C14:0ACP) => 1-tetradecanoyl-sn-glycerol 3-phosphate + acyl carrier protein  (cytosol)
   Genes: unknown gene and CLG_RS04870
   MetaNetX MNXR69065

39. 1-tetradecanoyl-sn-glycerol 3-phosphate O-acyltransferase (n-C14:0), EC 2.3.1.51
   1-tetradecanoyl-sn-glycerol 3-phosphate + Myristoyl-ACP (n-C14:0ACP) => acyl carrier protein + 1,2-ditetradecanoyl-sn-glycerol 3-phosphate  (cytosol)
   Genes: CLG_RS03280 or CLG_RS08500
   MetaNetX MNXR81582

40. glycerol-3-phosphate acyltransferase (C14:1), EC 2.3.1.15
   Glycerol 3-phosphate + cis-tetradec-7-enoyl-[acyl-carrier protein] (n-C14:1) => 1-tetradec-7-enoyl-sn-glycerol 3-phosphate + acyl carrier protein  (cytosol)
   Genes: CLG_RS04870 and unknown gene
   MetaNetX MNXR69066

41. 1-tetradec-7-enoyl-sn-glycerol 3-phosphate O-acyltransferase (n-C14:1), EC 2.3.1.51
   1-tetradec-7-enoyl-sn-glycerol 3-phosphate + cis-tetradec-7-enoyl-[acyl-carrier protein] (n-C14:1) => acyl carrier protein + 1,2-ditetradec-7-enoyl-sn-glycerol 3-phosphate  (cytosol)
   Genes: CLG_RS08500 or CLG_RS03280
   MetaNetX MNXR68313

42. CDP-diacylglycerol synthetase (n-C14:1), EC 2.7.7.41
   CTP + proton + 1,2-ditetradec-7-enoyl-sn-glycerol 3-phosphate => CDP-1,2-ditetradec-7-enoylglycerol + Diphosphate  (cytosol)
   Genes: CLG_RS05000
   MetaNetX MNXR68649

43. Phosphatidylglycerol synthase (n-C14:1), EC 2.7.8.5
   CDP-1,2-ditetradec-7-enoylglycerol + Glycerol 3-phosphate => CMP + proton + Phosphatidylglycerophosphate (ditetradec-7-enoyl, n-C14:1)  (cytosol)
   Genes: CLG_RS05100
   MetaNetX MNXR69694

44. Phosphatidylserine syntase (n-C14:1), EC 2.7.8.8
   CDP-1,2-ditetradec-7-enoylglycerol + L-serine => CMP + proton + phosphatidylserine (ditetradec-7-enoyl, n-C14:1)  (cytosol)
   Genes: CLG_RS08550
   MetaNetX MNXR69814

45. Phosphatidylserine decarboxylase (n-C14:1), EC 4.1.1.65
   proton + phosphatidylserine (ditetradec-7-enoyl, n-C14:1) => Carbon dioxide + phosphatidylethanolamine (ditetradec-7-enoyl, n-C14:1)  (cytosol)
   Genes: CLG_RS10055
   MetaNetX MNXR94266

46. glycerol-3-phosphate acyltransferase (C16:0), EC 2.3.1.15
   Glycerol 3-phosphate + Palmitoyl-ACP (n-C16:0ACP) => 1-hexadecanoyl-sn-glycerol 3-phosphate + acyl carrier protein  (cytosol)
   Genes: unknown gene and CLG_RS04870
   MetaNetX MNXR69067

47. palmitoyl-1-acylglycerol-3-phosphate O-acyltransferase, EC 2.3.1.51
   1-hexadecanoyl-sn-glycerol 3-phosphate + Palmitoyl-CoA (n-C16:0CoA) => Coenzyme A + 1,2-dihexadecanoyl-sn-glycerol 3-phosphate  (cytosol)
   Genes: CLG_RS03280 or CLG_RS08500
   MetaNetX MNXR94332

48. CDP-diacylglycerol synthetase (n-C16:0), EC 2.7.7.41
   CTP + proton + 1,2-dihexadecanoyl-sn-glycerol 3-phosphate => CDP-1,2-dihexadecanoylglycerol + Diphosphate  (cytosol)
   Genes: CLG_RS05000
   MetaNetX MNXR82153

49. Phosphatidylglycerol synthase (n-C16:0), EC 2.7.8.5
   CDP-1,2-dihexadecanoylglycerol + Glycerol 3-phosphate => CMP + proton + Phosphatidylglycerophosphate (dihexadecanoyl, n-C16:0)  (cytosol)
   Genes: CLG_RS05100
   MetaNetX MNXR69695

50. Phosphatidylserine syntase (n-C16:0), EC 2.7.8.8
   CDP-1,2-dihexadecanoylglycerol + L-serine => CMP + proton + phosphatidylserine (dihexadecanoyl, n-C16:0)  (cytosol)
   Genes: CLG_RS08550
   MetaNetX MNXR69815

51. Phosphatidylserine decarboxylase (n-C16:0), EC 4.1.1.65
   proton + phosphatidylserine (dihexadecanoyl, n-C16:0) => Carbon dioxide + phosphatidylethanolamine (dihexadecanoyl, n-C16:0)  (cytosol)
   Genes: CLG_RS10055
   MetaNetX MNXR69804

52. 1-hexadecanoyl-sn-glycerol 3-phosphate O-acyltransferase (n-C16:0), EC 2.3.1.51
   1-hexadecanoyl-sn-glycerol 3-phosphate + Palmitoyl-ACP (n-C16:0ACP) => acyl carrier protein + 1,2-dihexadecanoyl-sn-glycerol 3-phosphate  (cytosol)
   Genes: CLG_RS08500 or CLG_RS03280
   MetaNetX MNXR81583

53. glycerol-3-phosphate acyltransferase (C16:1), EC 2.3.1.15
   Glycerol 3-phosphate + cis-hexadec-9-enoyl-[acyl-carrier protein] (n-C16:1) => 1-hexadec-9-enoyl-sn-glycerol 3-phosphate + acyl carrier protein  (cytosol)
   Genes: unknown gene and CLG_RS04870
   MetaNetX MNXR82925

54. 1-hexadec-7-enoyl-sn-glycerol 3-phosphate O-acyltransferase (n-C16:1), EC 2.3.1.51
   1-hexadec-9-enoyl-sn-glycerol 3-phosphate + cis-hexadec-9-enoyl-[acyl-carrier protein] (n-C16:1) => acyl carrier protein + 1,2-dihexadec-9-enoyl-sn-glycerol 3-phosphate  (cytosol)
   Genes: CLG_RS08500 or CLG_RS03280
   MetaNetX MNXR81585

55. CDP-diacylglycerol synthetase (n-C16:1), EC 2.7.7.41
   CTP + proton + 1,2-dihexadec-9-enoyl-sn-glycerol 3-phosphate => CDP-1,2-dihexadec-9-enoylglycerol + Diphosphate  (cytosol)
   Genes: CLG_RS05000
   MetaNetX MNXR68652

56. Phosphatidylglycerol synthase (n-C16:1), EC 2.7.8.5
   CDP-1,2-dihexadec-9-enoylglycerol + Glycerol 3-phosphate => CMP + proton + Phosphatidylglycerophosphate (dihexadec-9-enoyl, n-C16:1)  (cytosol)
   Genes: CLG_RS05100
   MetaNetX MNXR69697

57. Phosphatidylserine syntase (n-C16:1), EC 2.7.8.8
   CDP-1,2-dihexadec-9-enoylglycerol + L-serine => CMP + proton + phosphatidylserine (dihexadec-9-enoyl, n-C16:1)  (cytosol)
   Genes: CLG_RS08550
   MetaNetX MNXR69816

58. Phosphatidylserine decarboxylase (n-C16:1), EC 4.1.1.65
   proton + phosphatidylserine (dihexadec-9-enoyl, n-C16:1) => Carbon dioxide + phosphatidylethanolamine (dihexadec-9enoyl, n-C16:1)  (cytosol)
   Genes: CLG_RS10055
   MetaNetX MNXR84036

59. glycerol-3-phosphate acyltransferase (C18:0), EC 2.3.1.15
   Glycerol 3-phosphate + Octadecanoyl-ACP (n-C18:0ACP) => 1-octadecanoyl-sn-glycerol 3-phosphate + acyl carrier protein  (cytosol)
   Genes: unknown gene and CLG_RS04870
   MetaNetX MNXR82926

60. 1-octadecanoyl-sn-glycerol 3-phosphate O-acyltransferase (n-C18:0), EC 2.3.1.51
   1-octadecanoyl-sn-glycerol 3-phosphate + Octadecanoyl-ACP (n-C18:0ACP) => acyl carrier protein + 1,2-dioctadecanoyl-sn-glycerol 3-phosphate  (cytosol)
   Genes: CLG_RS08500 or CLG_RS03280
   MetaNetX MNXR81586

61. Phosphatidate phosphatase (n-C18:0), EC 3.1.3.4
   Water + 1,2-dioctadecanoyl-sn-glycerol 3-phosphate => 1,2-Diacyl-sn-glycerol (dioctadecanoyl, n-C18:0) + hydrogenphosphate  (cytosol)
   MetaNetX MNXR94236

62. diacylglycerol kinase (n-C18:0), EC 2.7.1.107
   1,2-Diacyl-sn-glycerol (dioctadecanoyl, n-C18:0) + ATP => ADP + proton + 1,2-dioctadecanoyl-sn-glycerol 3-phosphate  (cytosol)
   Genes: CLG_RS03615
   MetaNetX MNXR94183

63. glycerol-3-phosphate acyltransferase (C18:1), EC 2.3.1.15
   Glycerol 3-phosphate + cis-octadec-11-enoyl-[acyl-carrier protein] (n-C18:1) => 1-octadec-11-enoyl-sn-glycerol 3-phosphate + acyl carrier protein  (cytosol)
   Genes: CLG_RS04870 and unknown gene
   MetaNetX MNXR82928

64. 1-octadec-7-enoyl-sn-glycerol 3-phosphate O-acyltransferase (n-C18:1), EC 2.3.1.51
   1-octadec-11-enoyl-sn-glycerol 3-phosphate + cis-octadec-11-enoyl-[acyl-carrier protein] (n-C18:1) => acyl carrier protein + 1,2-dioctadec-11-enoyl-sn-glycerol 3-phosphate  (cytosol)
   Genes: CLG_RS08500 or CLG_RS03280
   MetaNetX MNXR81588

65. CDP-diacylglycerol synthetase (n-C18:1), EC 2.7.7.41
   CTP + proton + 1,2-dioctadec-11-enoyl-sn-glycerol 3-phosphate => CDP-1,2-dioctadec-11-enoylglycerol + Diphosphate  (cytosol)
   Genes: CLG_RS05000
   MetaNetX MNXR68654

66. Phosphatidylglycerol synthase (n-C18:1), EC 2.7.8.5
   CDP-1,2-dioctadec-11-enoylglycerol + Glycerol 3-phosphate => CMP + proton + Phosphatidylglycerophosphate (dioctadec-11-enoyl, n-C18:1)  (cytosol)
   Genes: CLG_RS05100
   MetaNetX MNXR69699

67. Phosphatidylserine syntase (n-C18:1), EC 2.7.8.8
   CDP-1,2-dioctadec-11-enoylglycerol + L-serine => CMP + proton + phosphatidylserine (dioctadec-11-enoyl, n-C18:1)  (cytosol)
   Genes: CLG_RS08550
   MetaNetX MNXR69818

68. Phosphatidylserine decarboxylase (n-C18:1), EC 4.1.1.65
   proton + phosphatidylserine (dioctadec-11-enoyl, n-C18:1) => Carbon dioxide + phosphatidylethanolamine (dioctadec-11-enoyl, n-C18:1)  (cytosol)
   Genes: CLG_RS10055
   MetaNetX MNXR69807

69. anteisopentadecanoyl-glycerol-3-phosphate O-acyltransferase, EC 2.3.1.15
   fa4coa,Anteiso-C15:0 CoA Anteisopentadecanoyl-CoA + Glycerol 3-phosphate + proton => 1-anteisopentadecanoyl-sn-glycerol 3-phosphate (12-methyl-tetradecanoyl, anteiso-C15) + Coenzyme A  (cytosol)
   Genes: unknown gene and CLG_RS04870
   MetaNetX MNXR28666

70. anteisopentadecanoyl-1-acylglycerol-3-phosphate O-acyltransferase, EC 2.3.1.51
   1-anteisopentadecanoyl-sn-glycerol 3-phosphate (12-methyl-tetradecanoyl, anteiso-C15) + fa4coa,Anteiso-C15:0 CoA Anteisopentadecanoyl-CoA => Coenzyme A + proton + 1,2-dianteisopentadecanoyl-sn-glycerol 3-phosphate (12-methyl-tetradecanoyl, anteiso-C15)  (cytosol)
   Genes: CLG_RS08500 or CLG_RS03280
   MetaNetX MNXR28675

71. anteisopentadecanoyl-phosphatidate cytidylyltransferase, EC 2.7.7.41
   CTP + proton + 1,2-dianteisopentadecanoyl-sn-glycerol 3-phosphate (12-methyl-tetradecanoyl, anteiso-C15) => CDP-1,2-dianteisopentadecanoylglycerol (12-methyl-tetradecanoyl, anteiso-C15) + Diphosphate  (cytosol)
   Genes: CLG_RS05000
   MetaNetX MNXR80505

72. anteisopentadecanoyl-CDPdiacylglycerolsn-glycerol-3-phosphate 3-phosphatidyltransferase, EC 2.7.8.5
   CDP-1,2-dianteisopentadecanoylglycerol (12-methyl-tetradecanoyl, anteiso-C15) + Glycerol 3-phosphate => CMP + proton + Phosphatidylglycerophosphate (12-methyl-tetradecanoyl, anteiso-C15)  (cytosol)
   Genes: CLG_RS05100
   MetaNetX MNXR28720

73. anteisopentadecanoyl-CDPdiacylglycerol-serine O-phosphatidyltransferase, EC 2.7.8.8
   CDP-1,2-dianteisopentadecanoylglycerol (12-methyl-tetradecanoyl, anteiso-C15) + L-serine => CMP + proton + Phosphatidylserine (12-methyl-tetradecanoyl, anteiso-C15)  (cytosol)
   Genes: CLG_RS08550
   MetaNetX MNXR28687

74. anteisopentadecanoyl-phosphatidylserine decarboxylase, EC 4.1.1.65
   proton + Phosphatidylserine (12-methyl-tetradecanoyl, anteiso-C15) => Carbon dioxide + Phosphatidylethanolamine (12-methyl-tetradecanoyl, anteiso-C15)  (cytosol)
   Genes: CLG_RS10055
   MetaNetX MNXR28693

75. anteisoheptadecanoyl-glycerol-3-phosphate O-acyltransferase, EC 2.3.1.15
   fa12coa,Anteiso-C17:0 CoA Anteisoheptadecanoyl-CoA + Glycerol 3-phosphate => 1-anteisoheptadecanoyl-sn-glycerol 3-phosphate (14-methyl-hexadecanoyl, anteiso-C17) + Coenzyme A  (cytosol)
   Genes: unknown gene and CLG_RS04870
   MetaNetX MNXR28663

76. anteisoheptadecanoyl-1-acylglycerol-3-phosphate O-acyltransferase, EC 2.3.1.51
   1-anteisoheptadecanoyl-sn-glycerol 3-phosphate (14-methyl-hexadecanoyl, anteiso-C17) + fa12coa,Anteiso-C17:0 CoA Anteisoheptadecanoyl-CoA => Coenzyme A + 1,2-dianteisoheptadecanoyl-sn-glycerol 3-phosphate (14-methyl-hexadecanoyl, anteiso-C17)  (cytosol)
   Genes: CLG_RS03280 or CLG_RS08500
   MetaNetX MNXR28671

77. anteisoheptadecanoyl-phosphatidate cytidylyltransferase, EC 2.7.7.41
   CTP + proton + 1,2-dianteisoheptadecanoyl-sn-glycerol 3-phosphate (14-methyl-hexadecanoyl, anteiso-C17) => CDP-1,2-dianteisoheptadecanoylglycerol (14-methyl-hexadecanoyl, anteiso-C17) + Diphosphate  (cytosol)
   Genes: CLG_RS05000
   MetaNetX MNXR80502

78. anteisoheptadecanoyl-CDPdiacylglycerolsn-glycerol-3-phosphate 3-phosphatidyltransferase, EC 2.7.8.5
   CDP-1,2-dianteisoheptadecanoylglycerol (14-methyl-hexadecanoyl, anteiso-C17) + Glycerol 3-phosphate => CMP + proton + Phosphatidylglycerophosphate (14-methyl-hexadecanoyl, anteiso-C17)  (cytosol)
   Genes: CLG_RS05100
   MetaNetX MNXR28717

79. anteisoheptadecanoyl-Phosphatidylglycerophosphate phosphohydrolase, EC 3.1.3.27
   Water + Phosphatidylglycerophosphate (14-methyl-hexadecanoyl, anteiso-C17) => Phosphatidylglycerol (14-methyl-hexadecanoyl, anteiso-C17) + hydrogenphosphate  (cytosol)
   MetaNetX MNXR28723

80. anteisoheptadecanoyl-CDPdiacylglycerol-serine O-phosphatidyltransferase, EC 2.7.8.8
   CDP-1,2-dianteisoheptadecanoylglycerol (14-methyl-hexadecanoyl, anteiso-C17) + L-serine => CMP + proton + Phosphatidylserine (14-methyl-hexadecanoyl, anteiso-C17)  (cytosol)
   Genes: CLG_RS08550
   MetaNetX MNXR28684

81. anteisoheptadecanoyl-phosphatidylserine decarboxylase, EC 4.1.1.65
   proton + Phosphatidylserine (14-methyl-hexadecanoyl, anteiso-C17) => Carbon dioxide + Phosphatidylethanolamine (14-methyl-hexadecanoyl, anteiso-C17)  (cytosol)
   Genes: CLG_RS10055
   MetaNetX MNXR28690

82. anteisoheptadecanoyl-phosphatidic acid phosphatase, EC 3.1.3.4
   Water + 1,2-dianteisoheptadecanoyl-sn-glycerol 3-phosphate (14-methyl-hexadecanoyl, anteiso-C17) => 1,2-Dianteisoheptadecanoyl-sn-glycerol + hydrogenphosphate  (cytosol)
   MetaNetX MNXR28696

83. anteisoheptadecanoyl-UDP-glucosyltransferase (monoglucosyl)
   1,2-Dianteisoheptadecanoyl-sn-glycerol + UDPglucose <=> proton + Monoglucosyl-1,2 dianteisoheptadecanoylglycerol + UDP  (cytosol)
   MetaNetX MNXR80529

84. anteisoheptadecanoyl-UDP-glucosyltransferase (diglucosyl)
   Monoglucosyl-1,2 dianteisoheptadecanoylglycerol + UDPglucose <=> Diglucosyl-1,2 dianteisoheptadecanoylglycerol + proton + UDP  (cytosol)
   MetaNetX MNXR80520

85. anteisoheptadecanoyl-Diacylglycerol kinase, EC 2.7.1.107
   1,2-Dianteisoheptadecanoyl-sn-glycerol + ATP => ADP + proton + 1,2-dianteisoheptadecanoyl-sn-glycerol 3-phosphate (14-methyl-hexadecanoyl, anteiso-C17)  (cytosol)
   Genes: CLG_RS03615
   MetaNetX MNXR28711

86. isotetradecanoyl-glycerol-3-phosphate O-acyltransferase, EC 2.3.1.15
   Glycerol 3-phosphate + proton + fa1coa,Iso-C14:0 CoA Isotetradecanoyl-CoA => 1-isotetradecanoyl-sn-glycerol 3-phosphate (12-methyl-tridecanoyl, iso-C14) + Coenzyme A  (cytosol)
   Genes: unknown gene and CLG_RS04870
   MetaNetX MNXR28664

87. isotetradecanoyl-1-acylglycerol-3-phosphate O-acyltransferase, EC 2.3.1.51
   1-isotetradecanoyl-sn-glycerol 3-phosphate (12-methyl-tridecanoyl, iso-C14) + fa1coa,Iso-C14:0 CoA Isotetradecanoyl-CoA => Coenzyme A + proton + 1,2-diisotetradecanoyl-sn-glycerol 3-phosphate (12-methyl-tridecanoyl, iso-C14)  (cytosol)
   Genes: CLG_RS08500 or CLG_RS03280
   MetaNetX MNXR28673

88. isotetradecanoyl-phosphatidate cytidylyltransferase, EC 2.7.7.41
   CTP + proton + 1,2-diisotetradecanoyl-sn-glycerol 3-phosphate (12-methyl-tridecanoyl, iso-C14) => CDP-1,2-diisotetradecanoylglycerol (12-methyl-tridecanoyl, iso-C14) + Diphosphate  (cytosol)
   Genes: CLG_RS05000
   MetaNetX MNXR80503

89. isotetradecanoyl-CDPdiacylglycerolsn-glycerol-3-phosphate 3-phosphatidyltransferase, EC 2.7.8.5
   CDP-1,2-diisotetradecanoylglycerol (12-methyl-tridecanoyl, iso-C14) + Glycerol 3-phosphate => CMP + proton + Phosphatidylglycerophosphate (12-methyltridecanoyl, iso-C14)  (cytosol)
   Genes: CLG_RS05100
   MetaNetX MNXR28718

90. isotetradecanoyl-CDPdiacylglycerol-serine O-phosphatidyltransferase, EC 2.7.8.8
   CDP-1,2-diisotetradecanoylglycerol (12-methyl-tridecanoyl, iso-C14) + L-serine => CMP + proton + Phosphatidylserine (12-methyl-tridecanoyl, iso-C14)  (cytosol)
   Genes: CLG_RS08550
   MetaNetX MNXR28685

91. isotetradecanoyl-phosphatidylserine decarboxylase, EC 4.1.1.65
   proton + Phosphatidylserine (12-methyl-tridecanoyl, iso-C14) => Carbon dioxide + Phosphatidylethanolamine (12-methyl-tridecanoyl, iso-C14)  (cytosol)
   Genes: CLG_RS10055
   MetaNetX MNXR28691

92. isopentadecanoyl-glycerol-3-phosphate O-acyltransferase, EC 2.3.1.15
   Glycerol 3-phosphate + proton + fa3coa,Iso-C15:0 CoA Isopentadecanoyl-CoA => 1-isopentadecanoyl-sn-glycerol 3-phosphate (13-methyl-tetradecanoyl, iso-C15) + Coenzyme A  (cytosol)
   Genes: CLG_RS04870 and unknown gene
   MetaNetX MNXR28665

93. isopentadecanoyl-1-acylglycerol-3-phosphate O-acyltransferase, EC 2.3.1.51
   1-isopentadecanoyl-sn-glycerol 3-phosphate (13-methyl-tetradecanoyl, iso-C15) + fa3coa,Iso-C15:0 CoA Isopentadecanoyl-CoA => Coenzyme A + proton + 1,2-diisopentadecanoyl-sn-glycerol 3-phosphate (13-methyl-tetradecanoyl, iso-C15)  (cytosol)
   Genes: CLG_RS03280 or CLG_RS08500
   MetaNetX MNXR28674

94. isopentadecanoyl-phosphatidate cytidylyltransferase, EC 2.7.7.41
   CTP + proton + 1,2-diisopentadecanoyl-sn-glycerol 3-phosphate (13-methyl-tetradecanoyl, iso-C15) => CDP-1,2-diisopentadecanoylglycerol (13-methyl-tetradecanoyl, iso-C15) + Diphosphate  (cytosol)
   Genes: CLG_RS05000
   MetaNetX MNXR80504

95. isopentadecanoyl-CDPdiacylglycerolsn-glycerol-3-phosphate 3-phosphatidyltransferase, EC 2.7.8.5
   CDP-1,2-diisopentadecanoylglycerol (13-methyl-tetradecanoyl, iso-C15) + Glycerol 3-phosphate => CMP + proton + Phosphatidylglycerophosphate (13-methyltetradecanoyl, iso-C15)  (cytosol)
   Genes: CLG_RS05100
   MetaNetX MNXR28719

96. isopentadecanoyl-CDPdiacylglycerol-serine O-phosphatidyltransferase, EC 2.7.8.8
   CDP-1,2-diisopentadecanoylglycerol (13-methyl-tetradecanoyl, iso-C15) + L-serine => CMP + proton + Phosphatidylserine (13-methyl-tetradecanoyl, iso-C15)  (cytosol)
   Genes: CLG_RS08550
   MetaNetX MNXR28686

97. isopentadecanoyl-phosphatidylserine decarboxylase, EC 4.1.1.65
   proton + Phosphatidylserine (13-methyl-tetradecanoyl, iso-C15) => Carbon dioxide + Phosphatidylethanolamine (13-methyl-tetradecanoyl, iso-C15)  (cytosol)
   Genes: CLG_RS10055
   MetaNetX MNXR28692

98. isohexadecanoyl-glycerol-3-phosphate O-acyltransferase, EC 2.3.1.15
   Glycerol 3-phosphate + proton + fa6coa,Iso-C16:0 CoA Isohexadecanoyl-CoA => 1-isohexadecanoyl-sn-glycerol 3-phosphate (14-methyl-pentadecanoyl, iso-C16) + Coenzyme A  (cytosol)
   Genes: unknown gene and CLG_RS04870
   MetaNetX MNXR28667

99. isohexadecanoyl-1-acylglycerol-3-phosphate O-acyltransferase, EC 2.3.1.51
   1-isohexadecanoyl-sn-glycerol 3-phosphate (14-methyl-pentadecanoyl, iso-C16) + fa6coa,Iso-C16:0 CoA Isohexadecanoyl-CoA => Coenzyme A + proton + 1,2-diisohexadecanoyl-sn-glycerol 3-phosphate (14-methyl-pentadecanoyl, iso-C16)  (cytosol)
   Genes: CLG_RS03280 or CLG_RS08500
   MetaNetX MNXR28676

100. isohexadecanoyl-phosphatidate cytidylyltransferase, EC 2.7.7.41
   CTP + proton + 1,2-diisohexadecanoyl-sn-glycerol 3-phosphate (14-methyl-pentadecanoyl, iso-C16) => CDP-1,2-diisohexadecanoylglycerol (14-methyl-pentadecanoyl, iso-C16) + Diphosphate  (cytosol)
   Genes: CLG_RS05000
   MetaNetX MNXR80506

101. isohexadecanoyl-CDPdiacylglycerolsn-glycerol-3-phosphate 3-phosphatidyltransferase, EC 2.7.8.5
   CDP-1,2-diisohexadecanoylglycerol (14-methyl-pentadecanoyl, iso-C16) + Glycerol 3-phosphate => CMP + proton + Phosphatidylglycerophosphate (14-methylpentadecanoyl, iso-C16)  (cytosol)
   Genes: CLG_RS05100
   MetaNetX MNXR28721

102. isohexadecanoyl-CDPdiacylglycerol-serine O-phosphatidyltransferase, EC 2.7.8.8
   CDP-1,2-diisohexadecanoylglycerol (14-methyl-pentadecanoyl, iso-C16) + L-serine => CMP + proton + Phosphatidylserine (14-methyl-pentadecanoyl, iso-C16)  (cytosol)
   Genes: CLG_RS08550
   MetaNetX MNXR28688

103. isohexadecanoyl-phosphatidylserine decarboxylase, EC 4.1.1.65
   proton + Phosphatidylserine (14-methyl-pentadecanoyl, iso-C16) => Carbon dioxide + Phosphatidylethanolamine (14-methyl-pentadecanoyl, iso-C16)  (cytosol)
   Genes: CLG_RS10055
   MetaNetX MNXR28694

104. isoheptadecanoyl-glycerol-3-phosphate O-acyltransferase, EC 2.3.1.15
   Glycerol 3-phosphate + fa11coa, Iso-C17:0 CoA Isoheptadecanoyl-CoA => 1-isoheptadecanoyl-sn-glycerol 3-phosphate (15-methyl-hexadecanoyl, iso-C17) + Coenzyme A  (cytosol)
   Genes: unknown gene and CLG_RS04870
   MetaNetX MNXR28662

105. isoheptadecanoyl-1-acylglycerol-3-phosphate O-acyltransferase, EC 2.3.1.51
   1-isoheptadecanoyl-sn-glycerol 3-phosphate (15-methyl-hexadecanoyl, iso-C17) + fa11coa, Iso-C17:0 CoA Isoheptadecanoyl-CoA => Coenzyme A + 1,2-diisoheptadecanoyl-sn-glycerol 3-phosphate (15-methyl-hexadecanoyl, iso-C17)  (cytosol)
   Genes: CLG_RS03280 or CLG_RS08500
   MetaNetX MNXR28672

106. isoheptadecanoyl-phosphatidate cytidylyltransferase, EC 2.7.7.41
   CTP + proton + 1,2-diisoheptadecanoyl-sn-glycerol 3-phosphate (15-methyl-hexadecanoyl, iso-C17) => CDP-1,2-diisoheptadecanoylglycerol (15-methyl-hexadecanoyl, iso-C17) + Diphosphate  (cytosol)
   Genes: CLG_RS05000
   MetaNetX MNXR80501

107. isoheptadecanoyl-CDPdiacylglycerolsn-glycerol-3-phosphate 3-phosphatidyltransferase, EC 2.7.8.5
   CDP-1,2-diisoheptadecanoylglycerol (15-methyl-hexadecanoyl, iso-C17) + Glycerol 3-phosphate => CMP + proton + Phosphatidylglycerophosphate (15-methyl-hexadecanoyl, iso-C17)  (cytosol)
   Genes: CLG_RS05100
   MetaNetX MNXR28716

108. isoheptadecanoyl-Phosphatidylglycerophosphate phosphohydrolase, EC 3.1.3.27
   Water + Phosphatidylglycerophosphate (15-methyl-hexadecanoyl, iso-C17) => Phosphatidylglycerol (15-methyl-hexadecanoyl, iso-C17) + hydrogenphosphate  (cytosol)
   MetaNetX MNXR28722

109. isoheptadecanoyl-CDPdiacylglycerol-serine O-phosphatidyltransferase, EC 2.7.8.8
   CDP-1,2-diisoheptadecanoylglycerol (15-methyl-hexadecanoyl, iso-C17) + L-serine => CMP + proton + Phosphatidylserine (15-methyl-hexadecanoyl, iso-C17)  (cytosol)
   Genes: CLG_RS08550
   MetaNetX MNXR28683

110. isoheptadecanoyl-phosphatidylserine decarboxylase, EC 4.1.1.65
   proton + Phosphatidylserine (15-methyl-hexadecanoyl, iso-C17) => Carbon dioxide + Phosphatidylethanolamine (15-methyl-hexadecanoyl, iso-C17)  (cytosol)
   Genes: CLG_RS10055
   MetaNetX MNXR28689

111. isoheptadecanoyl-phosphatidic acid phosphatase, EC 3.1.3.4
   Water + 1,2-diisoheptadecanoyl-sn-glycerol 3-phosphate (15-methyl-hexadecanoyl, iso-C17) => 1,2-Diisoheptadecanoyl-sn-glycerol + hydrogenphosphate  (cytosol)
   MetaNetX MNXR28695

112. isoheptadecanoyl-Diacylglycerol kinase, EC 2.7.1.107
   1,2-Diisoheptadecanoyl-sn-glycerol + ATP => ADP + proton + 1,2-diisoheptadecanoyl-sn-glycerol 3-phosphate (15-methyl-hexadecanoyl, iso-C17)  (cytosol)
   Genes: CLG_RS03615
   MetaNetX MNXR28710

113. glycerol-3-phosphate cytidylyltransferase, EC 2.7.7.39
   CTP + Glycerol 3-phosphate + proton => CDPglycerol + Diphosphate  (cytosol)
   MetaNetX MNXR99874

114. Glycerol-3-Phosphate Dehydrogenase (NAD), EC 1.1.1.94
   Glycerol 3-phosphate + Nicotinamide adenine dinucleotide <=> Dihydroxyacetone phosphate + proton + Nicotinamide adenine dinucleotide - reduced  (cytosol)
   MetaNetX MNXR2438

115. Phosphatidylserine syntase (n-C18:0), EC 2.7.8.8
   CDP-1,2-dioctadecanoylglycerol + L-serine => CMP + proton + phosphatidylserine (dioctadecanoyl, n-C18:0)  (cytosol)
   Genes: CLG_RS08550
   MetaNetX MNXR69817

116. Phosphatidylserine decarboxylase (n-C18:0), EC 4.1.1.65
   proton + phosphatidylserine (dioctadecanoyl, n-C18:0) => Carbon dioxide + phosphatidylethanolamine (dioctadecanoyl, n-C18:0)  (cytosol)
   Genes: CLG_RS10055
   MetaNetX MNXR69806

117. apolipoprotein N acyl transferase, EC 2.3.1.-
   Acetyl-CoA + Water + 2,3,4,5-Tetrahydrodipicolinate <=> N Acetyl L 2 amino 6 oxopimelate + Coenzyme A  (cytosol)
   Genes: 592027.3.1517.peg
   MetaNetX MNXR7835

118. 6-carboxyhexanoate-CoA ligase, EC 6.2.1.14
   ATP + Coenzyme A + Pimelate => AMP + Pimeloyl-CoA + Diphosphate  (cytosol)
   MetaNetX MNXR1141

119. diacylglycerol kinase (n-C12:0), EC 2.7.1.107
   1,2-Diacyl-sn-glycerol (didodecanoyl, n-C12:0) + ATP => ADP + proton + 1,2-didodecanoyl-sn-glycerol 3-phosphate  (cytosol)
   Genes: CLG_RS03615
   MetaNetX MNXR94179

120. diacylglycerol kinase (n-C14:0), EC 2.7.1.107
   1,2-Diacyl-sn-glycerol (ditetradecanoyl, n-C14:0) + ATP => ADP + proton + 1,2-ditetradecanoyl-sn-glycerol 3-phosphate  (cytosol)
   Genes: CLG_RS03615
   MetaNetX MNXR94180

121. diacylglycerol kinase (n-C14:1), EC 2.7.1.107
   1,2-Diacyl-sn-glycerol (ditetradec-7-enoyl, n-C14:1) + ATP => ADP + proton + 1,2-ditetradec-7-enoyl-sn-glycerol 3-phosphate  (cytosol)
   Genes: CLG_RS03615
   MetaNetX MNXR94181

122. diacylglycerol kinase (n-C16:0), EC 2.7.1.107
   1,2-Diacyl-sn-glycerol (dihexadecanoyl, n-C16:0) + ATP => ADP + proton + 1,2-dihexadecanoyl-sn-glycerol 3-phosphate  (cytosol)
   Genes: CLG_RS03615
   MetaNetX MNXR82117

123. diacylglycerol kinase (n-C16:1), EC 2.7.1.107
   1,2-Diacyl-sn-glycerol (dihexadec-9-enoyl, n-C16:1) + ATP => ADP + proton + 1,2-dihexadec-9-enoyl-sn-glycerol 3-phosphate  (cytosol)
   Genes: CLG_RS03615
   MetaNetX MNXR94182

124. diacylglycerol kinase (n-C18:1), EC 2.7.1.107
   1,2-Diacyl-sn-glycerol (dioctadec-11-enoyl, n-C18:1) + ATP => ADP + proton + 1,2-dioctadec-11-enoyl-sn-glycerol 3-phosphate  (cytosol)
   Genes: CLG_RS03615
   MetaNetX MNXR94184

125. Glycerophosphodiester Phosphodiesterase (Glycerophosphocholine), EC 3.1.4.2, 3.1.4.46
   sn-Glycero-3-phosphocholine + Water => Choline + Glycerol 3-phosphate + proton  (cytosol)
   Genes: CLG_RS12175
   Rhea 16064; KEGG R01030; MetaNetX MNXR100410

126. Glycerophosphodiester phosphodiesterase (Glycerophosphoethanolamine), EC 3.1.4.46
   sn-Glycero-3-phosphoethanolamine + Water => Ethanolamine + Glycerol 3-phosphate + proton  (cytosol)
   Genes: CLG_RS12175
   MetaNetX MNXR2803

127. Glycerophosphodiester phosphodiesterase (Glycerophosphoglycerol), EC 3.1.4.46
   Glycerophosphoglycerol + Water => Glycerol 3-phosphate + Glycerol + proton  (cytosol)
   Genes: CLG_RS12175
   MetaNetX MNXR69183

128. anteisopentadecanoyl-Diacylglycerol kinase, EC 2.7.1.107
   1,2-Dianteisopentadecanoyl-sn-glycerol + ATP => ADP + proton + 1,2-dianteisopentadecanoyl-sn-glycerol 3-phosphate (12-methyl-tetradecanoyl, anteiso-C15)  (cytosol)
   Genes: CLG_RS03615
   MetaNetX MNXR28714

129. isohexadecanoyl-Diacylglycerol kinase, EC 2.7.1.107
   1,2-Diisohexadecanoyl-sn-glycerol + ATP => ADP + proton + 1,2-diisohexadecanoyl-sn-glycerol 3-phosphate (14-methyl-pentadecanoyl, iso-C16)  (cytosol)
   Genes: CLG_RS03615
   MetaNetX MNXR28715

130. isopentadecanoyl-Diacylglycerol kinase, EC 2.7.1.107
   1,2-Diisopentadecanoyl-sn-glycerol + ATP => ADP + proton + 1,2-diisopentadecanoyl-sn-glycerol 3-phosphate (13-methyl-tetradecanoyl, iso-C15)  (cytosol)
   Genes: CLG_RS03615
   MetaNetX MNXR28713

131. isotetradecanoyl-Diacylglycerol kinase, EC 2.7.1.107
   1,2-Diisotetradecanoyl-sn-glycerol + ATP => ADP + proton + 1,2-diisotetradecanoyl-sn-glycerol 3-phosphate (12-methyl-tridecanoyl, iso-C14)  (cytosol)
   Genes: CLG_RS03615
   MetaNetX MNXR28712

Subsystem: Glycerophospholipid metabolism